E3R01 (sirno/niche_expansion_data): Lipids
Organism: an organism or community that the file does not name
7 reactions and 10 genes.
The model file names no subsystems; reactions are grouped by the subsystem or pathway that their identifiers have in BiGG, VMH, KEGG or MetaCyc, so a group may be only a fragment of its pathway.

reaction | equation | compartment | EC | gene rule | PMID
Acetyl CoA C acyltransferase  decanoyl CoA | Acetyl-CoA + Decanoyl CoA ⇌ 3-Oxododecanoyl-CoA + CoA | cytosol | 2.3.1.16 | SEED_fig_6666666_289140_peg_1559 | -
Acetyl CoA C acyltransferase  dodecanoyl CoA | Acetyl-CoA + Dodecanoyl CoA n C120CoA ⇌ 3-Oxotetradecanoyl-CoA + CoA | cytosol | - | SEED_fig_6666666_289140_peg_1559 | -
Acyl CoA dehydrogenase  2 methylbutnoyl CoA | O2 + 2 2-Methylbutanoyl-CoA → 2 H2O + 2 Trans-2-Methylbut-2-enoyl-CoA | cytosol | 1.3.99.2 | SEED_fig_6666666_289140_peg_1558 | -
Acyl CoA dehydrogenase  decanoyl CoA | NAD+ + Decanoyl CoA ⇌ Trans-Dec-2-enoyl-CoA + H+ + NADH | cytosol | 1.1.1, 1.3.99.3 | SEED_fig_6666666_289140_peg_1450 | -
Acyl CoA dehydrogenase  dodecanoyl CoA | NAD+ + Dodecanoyl CoA n C120CoA ⇌ H+ + NADH + Trans Dodec 2 enoyl CoA | cytosol | - | SEED_fig_6666666_289140_peg_1450 | -
3 hydroxyacyl CoA dehydrogenase | NAD+ + 3-Hydroxy-2-methylpropanoate → H+ + NADH + S Methylmalonate semialdehyde | cytosol | - | SEED_fig_6666666_289140_peg_1560 | -
B-ketoacyl synthetase (n-C14:0) | Acetyl-CoA + 17 H+ + 6 Malonyl-CoA + 12 NADPH → 6 CO2 + 7 CoA + 5 H2O + 12 NADP+ + Tetradecanoate (n-C14:0) | cytosol | 2.3.1.41 | (SEED_fig_6666666_289140_peg_129 and SEED_fig_6666666_289140_peg_1483) or (SEED_fig_6666666_289140_peg_129 and SEED_fig_6666666_289140_peg_2021 and SEED_fig_6666666_289140_peg_773) or (SEED_fig_6666666_289140_peg_129 and SEED_fig_6666666_289140_peg_2021 and SEED_fig_6666666_289140_peg_3179 and SEED_fig_6666666_289140_peg_3611 and SEED_fig_6666666_289140_peg_773) | -